One subsystem of Enterococcus faecalis ATCC 29212 (maitevs/proyecto_redes), a genome-scale metabolic model of Enterococcus faecalis ATCC 29212: 10 reactions and 14 genes.
The model file names no subsystems; reactions are grouped by the subsystem or pathway that their identifiers have in BiGG, VMH, KEGG or MetaCyc, so a group may be only a fragment of its pathway.

- L-arabinitol + NADP+ <=> L-arabinose + H+ + NADPH in the cytosol. L-arabinitol:NADP oxidoreductase, encoded by BQ6123_RS06925 or BQ6123_RS00450.
- L-Ribulose 5-phosphate <=> L-Xylulose 5-phosphate in the cytosol. L-ribulose-5-phosphate 3-epimerase, encoded by 1201292.3.1512_38.peg or 1201292.3.1513_38.peg or 1201292.3.397_38.peg.
- ATP-energy + L-xylulose <=> ADP + H+ + L-Xylulose 1-phosphate in the cytosol. Rhamnulokinase, encoded by BQ6123_RS07185 or WP_010713576.1.
- D-Arabinonate <=> 2-Dehydro-3-deoxy-D-xylonate + H2O in the cytosol. D-Arabinonate hydro-lyase, encoded by WP_002361446.1.
- ATP-energy + D-Galacturonate <=> ADP + D-Galacturonate 1-phosphate + H+ in the cytosol. ATP:D-galacturonate 1-phosphotransferase, encoded by WP_002355702.1.
- phosphate + GDP-L-galactose <=> D-galactopyranose 1-phosphate + GDP + H+ in the cytosol. GDP-L-galactose phosphorylase, encoded by WP_016617312.1.
- 2-Dehydro-3-deoxy-D-gluconate + NAD+ <=> 2,5-Diketo-3-deoxy-D-gluconate + H+ + NADH in the cytosol. 2-deoxy-D-gluconate 3-dehydrogenase, encoded by BQ6123_RS07215.
- 2-Deoxy-D-gluconate + NAD+ <=> 3-Dehydro-2-deoxy-D-gluconate + H+ + NADH in the cytosol. 2-deoxy-D-gluconate 3-dehydrogenase, encoded by BQ6123_RS07215.
- UDPglucose <=> H2O + UDP-4-dehydro-6-deoxy-D-glucose in the cytosol. UDP-glucose 4,6-hydro-lyase (UDP-4-dehydro-6-deoxy-D-glucose-forming), encoded by BQ6123_RS11755 or WP_002388613.1.
- D-gluconate + NAD+ <=> 5-Dehydro-D-gluconate + H+ + NADH in the cytosol. D-Gluconate:NAD+ 5-oxidoreductase, encoded by WP_010707858.1.

Genes: BQ6123_RS06925, BQ6123_RS00450, 1201292.3.1512_38.peg, 1201292.3.1513_38.peg, 1201292.3.397_38.peg, BQ6123_RS07185, WP_010713576.1, WP_002361446.1, WP_002355702.1, WP_016617312.1, BQ6123_RS07215, BQ6123_RS11755, WP_002388613.1, WP_010707858.1

Subsystem: Pentose and glucuronate interconversions